A KEGG organism pathway
Organism: Neisseria gonorrhoeae FA 1090 (Prokaryotes > Bacteria > Betaproteobacteria > Neisseria)
Derived from the reference map by orthology, which does not show that the pathway is active here.

Reaction sequence 1:
1. D-Fructose 6-phosphate => D-Glucosamine 6-phosphate. L-Glutamine + D-Fructose 6-phosphate <=> L-Glutamate + D-Glucosamine 6-phosphate (R00768, EC 2.6.1.16). Catalysed by glutamine---fructose-6-phosphate transaminase (isomerizing): NGO_2045.
2. D-Glucosamine 6-phosphate <=> alpha-D-Glucosamine 1-phosphate. alpha-D-Glucosamine 1-phosphate <=> D-Glucosamine 6-phosphate (R02060, EC 5.4.2.10). Catalysed by phosphoglucosamine mutase: glmM (NGO_1341).
3. alpha-D-Glucosamine 1-phosphate => N-Acetyl-alpha-D-glucosamine 1-phosphate. Acetyl-CoA + alpha-D-Glucosamine 1-phosphate <=> CoA + N-Acetyl-alpha-D-glucosamine 1-phosphate (R05332, EC 2.3.1.157). Catalysed by bifunctional UDP-N-acetylglucosamine pyrophosphorylase / glucosamine-1-phosphate N-acetyltransferase: glmU (NGO_2053).
4. N-Acetyl-alpha-D-glucosamine 1-phosphate => UDP-N-acetyl-alpha-D-glucosamine. UTP + N-Acetyl-alpha-D-glucosamine 1-phosphate <=> Diphosphate + UDP-N-acetyl-alpha-D-glucosamine (R00416, EC 2.7.7.23). Catalysed by bifunctional UDP-N-acetylglucosamine pyrophosphorylase / glucosamine-1-phosphate N-acetyltransferase: glmU.
5. UDP-N-acetyl-alpha-D-glucosamine => UDP-N-acetyl-3-(1-carboxyvinyl)-D-glucosamine. Phosphoenolpyruvate + UDP-N-acetyl-alpha-D-glucosamine <=> UDP-N-acetyl-3-(1-carboxyvinyl)-D-glucosamine + Orthophosphate (R00660, EC 2.5.1.7). Catalysed by UDP-N-acetylglucosamine 1-carboxyvinyltransferase: NGO_1918.
6. UDP-N-acetyl-3-(1-carboxyvinyl)-D-glucosamine => UDP-N-acetylmuramate. UDP-N-acetylmuramate + NAD+ <=> UDP-N-acetyl-3-(1-carboxyvinyl)-D-glucosamine + NADH + H+ (R03191, EC 1.3.1.98). Catalysed by UDP-N-acetylmuramate dehydrogenase: NGO_0394. Alternatively: UDP-N-acetylmuramate + NADP+ <=> UDP-N-acetyl-3-(1-carboxyvinyl)-D-glucosamine + NADPH + H+ (R03192, EC 1.3.1.98). Catalysed by UDP-N-acetylmuramate dehydrogenase: NGO_0394.

Reaction sequence 2:
1. 1,6-Anhydro-N-acetyl-beta-muramate => N-Acetylmuramic acid 6-phosphate. ATP + 1,6-Anhydro-N-acetyl-beta-muramate + H2O <=> ADP + N-Acetylmuramic acid 6-phosphate (R12755, EC 2.7.1.170). Catalysed by anhydro-N-acetylmuramic acid kinase: NGO_1583.
2. N-Acetylmuramic acid 6-phosphate => N-Acetylmuramate. N-Acetylmuramic acid 6-phosphate + H2O <=> N-Acetylmuramate + Orthophosphate (R11785, EC 3.1.3.105). Catalysed by N-acetyl-D-muramate 6-phosphate phosphatase: NGO_0203.
3. N-Acetylmuramate => N-Acetylmuramic acid alpha-1-phosphate. N-Acetylmuramate + ATP <=> N-Acetylmuramic acid alpha-1-phosphate + ADP (R11024, EC 2.7.1.221). Catalysed by N-acetylmuramate 1-kinase: NGO_1716.
4. N-Acetylmuramic acid alpha-1-phosphate => UDP-N-acetylmuramate. N-Acetylmuramic acid alpha-1-phosphate + UTP <=> UDP-N-acetylmuramate + Diphosphate (R11025, EC 2.7.7.99). Catalysed by N-acetyl-alpha-D-muramate 1-phosphate uridylyltransferase: NGO_0060.

Reaction sequence 3:
1. alpha-D-Glucose => alpha-D-Glucose 6-phosphate. ATP + alpha-D-Glucose <=> ADP + alpha-D-Glucose 6-phosphate (R01786, EC 2.7.1.2). Catalysed by glucokinase: NGO_0717.
2. alpha-D-Glucose 6-phosphate <=> D-Glucose 1-phosphate. D-Glucose 1-phosphate <=> alpha-D-Glucose 6-phosphate (R00959, EC 5.4.2.2). Catalysed by phosphomannomutase / phosphoglucomutase: NGO_0375.
3. D-Glucose 1-phosphate <=> UDP-glucose. UTP + D-Glucose 1-phosphate <=> Diphosphate + UDP-glucose (R00289, EC 2.7.7.9). Catalysed by UTP--glucose-1-phosphate uridylyltransferase: NGO_0220.

Further reactions:
* D-Mannose 6-phosphate <=> D-Mannose 1-phosphate (R01818, EC 5.4.2.8). Catalysed by phosphomannomutase / phosphoglucomutase: NGO_0375.
* UDP-glucose <=> UDP-alpha-D-galactose (R00291, EC 5.1.3.2). Catalysed by UDP-glucose 4-epimerase: NGO_1896.
* N-Acetyl-D-glucosamine => N-Acetyl-alpha-D-glucosamine 1-phosphate. N-Acetyl-D-glucosamine + ATP <=> N-Acetyl-alpha-D-glucosamine 1-phosphate + ADP (R08968, EC 2.7.1.162, 2.7.1.-). Catalysed by N-acetylmuramate 1-kinase: NGO_1716.
* Chitobiose => N-Acetyl-D-glucosamine. Chitobiose + H2O <=> 2 N-Acetyl-D-glucosamine (R00022, EC 3.2.1.52). Catalysed by beta-N-acetylhexosaminidase: NGO_0135.
* alpha-D-Glucose 6-phosphate <=> beta-D-Fructose 6-phosphate (R02740, EC 5.3.1.9). Catalysed by glucose-6-phosphate isomerase: NGO_1668, NGO_0719.
* alpha-D-Glucose 6-phosphate <=> D-Fructose 6-phosphate (R13199, EC 5.3.1.9). Catalysed by glucose-6-phosphate isomerase: NGO_1668, NGO_0719.
* D-Mannose => D-Mannose 6-phosphate. Protein N(pi)-phospho-L-histidine + D-Mannose <=> Protein histidine + D-Mannose 6-phosphate (R02630, EC 2.7.1.191). Catalysed by mannose PTS system EIIA component: NGO_2036.

Other genes on the map:
* NGO_0659: CDP-6-deoxy-delta-3,4-glucoseen reductase [K00523; EC 1.17.1.1]

The pathway described above: Amino sugar and nucleotide sugar metabolism - Neisseria gonorrhoeae FA 1090
KEGG pathway ngo00520
Class: Metabolism > Glycan biosynthesis and metabolism

Modules complete in this genome:
* UDP-Glc biosynthesis, Glc => UDP-Glc (M00549)
* UDP-GlcNAc biosynthesis, prokaryotes, Fru-6P => UDP-GlcNAc (M00909)
* UDP-MurNAc biosynthesis, Fru-6P => UDP-MurNAc (M00995)
* UDP-MurNAc biosynthesis, anhMurNAc => UDP-MurNAc (M00996)
